One subsystem of M_xanthus_model_V3 (BondonMickael/M_xanthus-E_coli-Predation), a genome-scale metabolic model of an organism or community that the file does not name: 3 reactions and 1 gene.
The model file names no subsystems; reactions are grouped by the subsystem or pathway that their identifiers have in BiGG, VMH, KEGG or MetaCyc, so a group may be only a fragment of its pathway.

reaction | equation | compartment | EC | gene rule | PMID
4,4'-diapophytoene:FAD oxidoreductase [c] | 4,4'-Diaponeurosporene + FADH2 => 4,4'-Diapo-zeta-carotene + FAD + H+ | cytosol | 1.3.8.2 | MXAN_7517 | -
4,4'-diapophytoene:FAD oxidoreductase [c] | 4,4'-Diapo-zeta-carotene + FADH2 => 4,4'-Diapophytofluene + FAD + H+ | cytosol | 1.3.8.2 | MXAN_7517 | -
4,4'-diapophytoene:FAD oxidoreductase [c] | 4,4'-Diapophytofluene + FADH2 => Dehydrosqualene + FAD + H+ | cytosol | 1.3.8.2 | MXAN_7517 | -

Subsystem: staphyloxanthin biosynthesis